tetracenomycin C biosynthesis in an organism or community that the file does not name
Subsystem of filtered-Reactions.tbl (DriesClose/Validation-PaRMMoSaHN), a genome-scale metabolic model of an organism or community that the file does not name. It holds 3 reactions and 5 genes.

reaction | equation | compartment | EC | gene rule | PMID
rxn00174_c0: malonyl-CoA carboxy-lyase (acetyl-CoA-forming) | H+ + Malonyl-CoA → CO2 + Acetyl-CoA | cytosol | 4.1.1.9 | OCPOBL_03330 | -
rxn03674_c0: Methylmalonyl-CoA carboxy-lyase | Methylmalonyl-CoA → CO2 + Propionyl-CoA | cytosol | 4.1.1.9 | OCPOBL_03330 | -
rxn15539_c0: methylmalonyl-CoA carboxy-lyase | H+ + L-methylmalonyl-CoA → CO2 + Propionyl-CoA | cytosol | 7.2.4.3, 4.1.1.41 | (OCPOBL_03330 or OCPOBL_06145) and (OCPOBL_06160 or OCPOBL_20960 or OCPOBL_20965) | -

Genes: OCPOBL_03330, OCPOBL_06145, OCPOBL_06160, OCPOBL_20960, OCPOBL_20965